2702.147 (emmamglass/bacterialvaginosis_interactions): Aminobenzoate degradation
Organism: Gardnerella vaginalis
3 reactions and 3 genes.
The model file names no subsystems; reactions are grouped by the subsystem or pathway that their identifiers have in BiGG, VMH, KEGG or MetaCyc, so a group may be only a fragment of its pathway.
The model names genes by KEGG entries, such as lagg:B0E33_10030. These are probably homologs, not this organism's own genes.

1. Acylamide aminohydrolase (rxn03869_c), EC 3.5.1.4
   Benzamide + H2O -> Benzoate + NH3  (cytosol)
   Genes: lagg:B0E33_10030 or vei:Veis_0353

2. nitrosobenzene:NADP+ oxidoreductase (rxn31962_c), EC 1.7.1.-
   Nitrobenzol + NADPH + H+ <-> Nitrosobenzene + H2O + NADP  (cytosol)
   Genes: ag:AAK26512

3. hydroxylaminobenzene:NADP+ oxidoreductase (rxn32220_c), EC 1.7.1.-
   NADPH + H+ + Nitrosobenzene <-> N-Hydroxyarylamine + NADP  (cytosol)
   Genes: ag:AAK26512

Genes: lagg:B0E33_10030, vei:Veis_0353, ag:AAK26512